AGORA2 Enterococcus faecium E1039: Ubiquinone and other terpenoid-quinone biosynthesis
Organism: Enterococcus faecium E1039
19 reactions and 1 gene.

- chorismate ⇌ Isochorismate in the cytosol. isochorismate synthase (EC 5.4.99.6), no gene assigned.
- 2-Oxoglutarate + proton + Isochorismate ⇌ 2-Succinyl-6-hydroxy-2,4-cyclohexadiene-1-carboxylate + Carbon dioxide + Pyruvate in the cytosol. 2 succinyl 6 hydroxy 2 4 cyclohexadiene 1 carboxylate synthase (EC 4.2.99.20, 2.2.1.9), no gene assigned.
- 2-Succinyl-6-hydroxy-2,4-cyclohexadiene-1-carboxylate → Water + o-Succinylbenzoate in the cytosol. O-succinylbenzoate-CoA synthase (EC 4.2.1.-), no gene assigned.
- ATP + Coenzyme A + o-Succinylbenzoate → AMP + Diphosphate + O-Succinylbenzoyl-CoA in the cytosol. o-succinylbenzoate-CoA ligase (EC 6.2.1.26), no gene assigned.
- proton + O-Succinylbenzoyl-CoA → 1,4-Dihydroxy-2-naphthoyl-CoA + Water in the cytosol. 1,4-dihydroxy-2-naphthoyl-CoA synthase, no gene assigned.
- 1,4-Dihydroxy-2-naphthoyl-CoA + Water → Coenzyme A + 1,4-Dihydroxy-2-naphthoate + proton in the cytosol. 1,4-dihydroxy-2-naphthoyl-CoA hydrolase, no gene assigned.
- 1,4-Dihydroxy-2-naphthoate + all-trans-Octaprenyl diphosphate → 2-Demethylmenaquinone 8 + Carbon dioxide + proton + Diphosphate in the cytosol. 1,4-dihydroxy-2-naphthoate octaprenyltransferase, no gene assigned.
- 2-Demethylmenaquinone 8 + S-Adenosyl-L-methionine ⇌ S-Adenosyl-L-homocysteine + proton + Menaquinone 8 in the cytosol. S-adenosylmethione:2-demthylmenaquinone methyltransferase (menaquinone 8), no gene assigned.
- S-Adenosyl-L-homocysteine + Menaquinol 7 + Nicotinamide adenine dinucleotide phosphate → 2-Demethylmenaquinone 7 + S-Adenosyl-L-methionine + Nicotinamide adenine dinucleotide phosphate - reduced in the cytosol. S-adenosylmethione,2-demthylmenaquinone methyltransferase (menaquinone 7), no gene assigned.
- 2-Demethylmenaquinone 7 + Carbon dioxide + Nicotinamide adenine dinucleotide - reduced + Diphosphate → 1,4-Dihydroxy-2-naphthoate + all-trans-Heptaprenyl diphosphate + Nicotinamide adenine dinucleotide in the cytosol. 1,4-dihydroxy-2-naphthoate polyprenyltransferase (EC 2.5.1.74), no gene assigned.
- 1,4-Dihydroxy-2-naphthoate + proton + all-trans-Octaprenyl diphosphate → 2-Demethylmenaquinol 8 + Carbon dioxide + Diphosphate in the cytosol. 1,4-dihydroxy-2-naphthoate octaprenyltransferase (EC 2.5.1.74), no gene assigned.
- 2-Demethylmenaquinol 8 + S-Adenosyl-L-methionine → S-Adenosyl-L-homocysteine + proton + Menaquinol 8 in the cytosol. S-adenosylmethione:2-demthylmenaquinole methyltransferase (menaquinone 8) (EC 2.1.1.163), no gene assigned.
- 2-Octaprenyl-3-methyl-5-hydroxy-6-methoxy-1,4-benzoquinol + S-Adenosyl-L-methionine → S-Adenosyl-L-homocysteine + proton + Ubiquinol-8 in the cytosol. 3-Dimethylubiquinonol 3-methyltransferase (EC 2.1.1.64), no gene assigned.
- 2-Octaprenyl-6-methoxy-1,4-benzoquinol + S-Adenosyl-L-methionine → 2-Octaprenyl-3-methyl-6-methoxy- 1,4-benzoquinol + S-Adenosyl-L-homocysteine + proton in the cytosol. 2-Octaprenyl-6-methoxy-benzoquinol methylase (EC 2.1.1.201), no gene assigned.
- 2-Octaprenyl-3-methyl-6-methoxy- 1,4-benzoquinol + 2 ATP + 3 Water + Nicotinamide adenine dinucleotide → 2-Octaprenyl-3-methyl-5-hydroxy-6-methoxy-1,4-benzoquinol + 2 ADP + 3 proton + Nicotinamide adenine dinucleotide - reduced + 2 hydrogenphosphate in the cytosol. 2-Octaprenyl-3-methyl-6-methoxy-1,4-benzoquinol hydroxylase (anaerobic) (EC 1.14.13.-), no gene assigned.
- O-Succinylbenzoyl-CoA → Coenzyme A + 1,4-Dihydroxy-2-naphthoate in the cytosol. naphthoate synthase (EC 4.1.3.36), no gene assigned.
- 2-Octaprenyl-6-methoxyphenol + 2 ATP + 3 Water + Nicotinamide adenine dinucleotide → 2-Octaprenyl-6-methoxy-1,4-benzoquinol + 2 ADP + 3 proton + Nicotinamide adenine dinucleotide - reduced + 2 hydrogenphosphate in the cytosol. 2-octaprenyl-6-methoxyphenol hydroxylase (anaerobic) (EC 1.14.13.-), no gene assigned.
- 3-Octaprenyl-4-hydroxybenzoate + proton → 2-Octaprenylphenol + Carbon dioxide in the cytosol. Octaprenyl-hydroxybenzoate decarboxylase (EC 4.1.1.-), encoded by 645663.4.1572_6.peg.
- 2-Octaprenylphenol + 2 ATP + 3 Water + Nicotinamide adenine dinucleotide → 2-Octaprenyl-6-hydroxyphenol + 2 ADP + 3 proton + Nicotinamide adenine dinucleotide - reduced + 2 hydrogenphosphate in the cytosol. 2-Octaprenylphenol hydroxylase (anaerobic), no gene assigned.